Pathway: Lipoic acid metabolism - Chlamydia trachomatis A/5291
KEGG pathway ctrx00785
Organism: Chlamydia trachomatis A/5291 (Prokaryotes > Bacteria > Chlamydiota > Chlamydia)
Genes are placed on KEGG's reference pathway by orthology. The organism may not use every step.
Class: Metabolism > Metabolism of cofactors and vitamins

[Pyruvate oxidation, pyruvate => acetyl-CoA (module M00307, complete in this genome)]
(1) Pyruvate + Thiamin diphosphate => 2-(alpha-Hydroxyethyl)thiamine diphosphate. Pyruvate + Thiamin diphosphate <=> 2-(alpha-Hydroxyethyl)thiamine diphosphate + CO2 (R00014, EC 1.2.4.1). Catalysed by pyruvate dehydrogenase E1 component subunit alpha: A5291_00261; pyruvate dehydrogenase E1 component subunit beta: A5291_00262.
(2) 2-(alpha-Hydroxyethyl)thiamine diphosphate + Enzyme N6-(lipoyl)lysine <=> [Dihydrolipoyllysine-residue acetyltransferase] S-acetyldihydrolipoyllysine + Thiamin diphosphate (R03270, EC 1.2.4.1). Catalysed by pyruvate dehydrogenase E1 component subunit alpha: A5291_00261; pyruvate dehydrogenase E1 component subunit beta: A5291_00262.
(3) [Dihydrolipoyllysine-residue acetyltransferase] S-acetyldihydrolipoyllysine => Acetyl-CoA + Enzyme N6-(dihydrolipoyl)lysine. Acetyl-CoA + Enzyme N6-(dihydrolipoyl)lysine <=> CoA + [Dihydrolipoyllysine-residue acetyltransferase] S-acetyldihydrolipoyllysine (R02569, EC 2.3.1.12). Catalysed by pyruvate dehydrogenase E2 component (dihydrolipoyllysine-residue acetyltransferase): A5291_00263.
  Alternative to steps 1-3: Pyruvate => Acetyl-CoA. Pyruvate + CoA + NAD+ <=> Acetyl-CoA + CO2 + NADH + H+ (R00209, EC 1.2.1.104). Catalysed by pyruvate dehydrogenase E1 component subunit alpha: A5291_00261; pyruvate dehydrogenase E1 component subunit beta: A5291_00262; dihydrolipoyl dehydrogenase: A5291_00598; pyruvate dehydrogenase E2 component (dihydrolipoyllysine-residue acetyltransferase): A5291_00263.
(4) Enzyme N6-(dihydrolipoyl)lysine <=> Enzyme N6-(lipoyl)lysine. Enzyme N6-(dihydrolipoyl)lysine + NAD+ <=> Enzyme N6-(lipoyl)lysine + NADH + H+ (R07618, EC 1.8.1.4). Catalysed by dihydrolipoyl dehydrogenase: A5291_00598.

[Lipoic acid biosynthesis, plants and bacteria, octanoyl-ACP => dihydrolipoyl-E2/H (module M00881, partly present)]
(1) Octanoyl-[acp] => [Lipoyl-carrier protein E2]-N6-octanoyl-L-lysine. Reaction R12427. No gene is listed for this step.
(2) [Lipoyl-carrier protein E2]-N6-octanoyl-L-lysine => Enzyme N6-(dihydrolipoyl)lysine. [Lipoyl-carrier protein E2]-N6-octanoyl-L-lysine + [Fe-S] cluster scaffold protein carrying a [4Fe-4S]2+ cluster + 2 S-Adenosyl-L-methionine + 2 Reduced [2Fe-2S] ferredoxin + 8 H+ <=> Enzyme N6-(dihydrolipoyl)lysine + [Fe-S] cluster scaffold protein + 2 Hydrogen sulfide + 4 Fe2+ + 2 L-Methionine + 2 5'-Deoxyadenosine + 2 Oxidized [2Fe-2S] ferredoxin (R12423, EC 2.8.1.8). Catalysed by lipoyl synthase: A5291_00599.
(3) From the substrate of step 1: Octanoyl-[acp] => [Glycine cleavage system H]-N6-octanoyl-L-lysine. Reaction R12428. No gene is listed for this step.
(4) [Glycine cleavage system H]-N6-octanoyl-L-lysine => Dihydrolipoylprotein. [Glycine cleavage system H]-N6-octanoyl-L-lysine + [Fe-S] cluster scaffold protein carrying a [4Fe-4S]2+ cluster + 2 S-Adenosyl-L-methionine + 2 Reduced [2Fe-2S] ferredoxin + 8 H+ <=> Dihydrolipoylprotein + [Fe-S] cluster scaffold protein + 2 Hydrogen sulfide + 4 Fe2+ + 2 L-Methionine + 2 5'-Deoxyadenosine + 2 Oxidized [2Fe-2S] ferredoxin (R12424, EC 2.8.1.8). Catalysed by lipoyl synthase: A5291_00599.

[Further reactions]
  Dihydrolipoylprotein <=> Lipoylprotein. Dihydrolipoylprotein + NAD+ <=> Lipoylprotein + NADH + H+ (R03815, EC 1.8.1.4). Catalysed by dihydrolipoyl dehydrogenase: A5291_00598.
  2-Oxoglutarate + Thiamin diphosphate => 3-Carboxy-1-hydroxypropyl-ThPP. 2-Oxoglutarate + Thiamin diphosphate <=> 3-Carboxy-1-hydroxypropyl-ThPP + CO2 (R00621, EC 1.2.4.2). Catalysed by 2-oxoglutarate dehydrogenase E1 component: A5291_00056.
  3-Carboxy-1-hydroxypropyl-ThPP + Enzyme N6-(lipoyl)lysine <=> [Dihydrolipoyllysine-residue succinyltransferase] S-succinyldihydrolipoyllysine + Thiamin diphosphate (R03316, EC 1.2.4.2). Catalysed by 2-oxoglutarate dehydrogenase E1 component: A5291_00056.
  Links Thiamin diphosphate + 3-Methyl-2-oxobutanoic acid and 2-Methyl-1-hydroxypropyl-ThPP. 3-Methyl-2-oxobutanoic acid + Thiamin diphosphate <=> 2-Methyl-1-hydroxypropyl-ThPP + CO2 (R07599, EC 1.2.4.4). Catalysed by 2-oxoisovalerate dehydrogenase E1 component: A5291_00362.
  Links 2-Methyl-1-hydroxypropyl-ThPP + Enzyme N6-(lipoyl)lysine and Thiamin diphosphate + [Dihydrolipoyllysine-residue (2-methylpropanoyl)transferase] S-(2-methylpropanoyl)dihydrolipoyllysine. 2-Methyl-1-hydroxypropyl-ThPP + Enzyme N6-(lipoyl)lysine <=> [Dihydrolipoyllysine-residue (2-methylpropanoyl)transferase] S-(2-methylpropanoyl)dihydrolipoyllysine + Thiamin diphosphate (R07600, EC 1.2.4.4). Catalysed by 2-oxoisovalerate dehydrogenase E1 component: A5291_00362.
  Links Thiamin diphosphate + 4-Methyl-2-oxopentanoate and 3-Methyl-1-hydroxybutyl-ThPP. 4-Methyl-2-oxopentanoate + Thiamin diphosphate <=> 3-Methyl-1-hydroxybutyl-ThPP + CO2 (R07601, EC 1.2.4.4). Catalysed by 2-oxoisovalerate dehydrogenase E1 component: A5291_00362.
  Links 3-Methyl-1-hydroxybutyl-ThPP + Enzyme N6-(lipoyl)lysine and Thiamin diphosphate + [Dihydrolipoyllysine-residue (2-methylpropanoyl)transferase] S-(3-methylbutanoyl)dihydrolipoyllysine. 3-Methyl-1-hydroxybutyl-ThPP + Enzyme N6-(lipoyl)lysine <=> [Dihydrolipoyllysine-residue (2-methylpropanoyl)transferase] S-(3-methylbutanoyl)dihydrolipoyllysine + Thiamin diphosphate (R07602, EC 1.2.4.4). Catalysed by 2-oxoisovalerate dehydrogenase E1 component: A5291_00362.
  Links Thiamin diphosphate + (S)-3-Methyl-2-oxopentanoic acid and 2-Methyl-1-hydroxybutyl-ThPP. (S)-3-Methyl-2-oxopentanoic acid + Thiamin diphosphate <=> 2-Methyl-1-hydroxybutyl-ThPP + CO2 (R07603, EC 1.2.4.4). Catalysed by 2-oxoisovalerate dehydrogenase E1 component: A5291_00362.
  Links 2-Methyl-1-hydroxybutyl-ThPP + Enzyme N6-(lipoyl)lysine and Thiamin diphosphate + [Dihydrolipoyllysine-residue (2-methylpropanoyl)transferase] S-(2-methylbutanoyl)dihydrolipoyllysine. 2-Methyl-1-hydroxybutyl-ThPP + Enzyme N6-(lipoyl)lysine <=> [Dihydrolipoyllysine-residue (2-methylpropanoyl)transferase] S-(2-methylbutanoyl)dihydrolipoyllysine + Thiamin diphosphate (R07604, EC 1.2.4.4). Catalysed by 2-oxoisovalerate dehydrogenase E1 component: A5291_00362.
  [Dihydrolipoyllysine-residue succinyltransferase] S-glutaryldihydrolipoyllysine => Enzyme N6-(dihydrolipoyl)lysine + Glutaryl-CoA. Glutaryl-CoA + Enzyme N6-(dihydrolipoyl)lysine <=> CoA + [Dihydrolipoyllysine-residue succinyltransferase] S-glutaryldihydrolipoyllysine (R02571, EC 2.3.1.61). Catalysed by 2-oxoglutarate dehydrogenase E2 component (dihydrolipoamide succinyltransferase): A5291_00057, A5291_00427.
  [Dihydrolipoyllysine-residue succinyltransferase] S-succinyldihydrolipoyllysine => Succinyl-CoA + Enzyme N6-(dihydrolipoyl)lysine. Succinyl-CoA + Enzyme N6-(dihydrolipoyl)lysine <=> CoA + [Dihydrolipoyllysine-residue succinyltransferase] S-succinyldihydrolipoyllysine (R02570, EC 2.3.1.61). Catalysed by 2-oxoglutarate dehydrogenase E2 component (dihydrolipoamide succinyltransferase): A5291_00057, A5291_00427.
  (R)-Lipoate => Lipoyl-AMP. ATP + (R)-Lipoate <=> Diphosphate + Lipoyl-AMP (R07770, EC 6.3.1.20). Catalysed by lipoate---protein ligase: A5291_00301, A5291_00538.
  Octanoic acid => [Lipoyl-carrier protein E2]-N6-octanoyl-L-lysine. ATP + Octanoic acid + Lipoyl-carrier protein E2 <=> [Lipoyl-carrier protein E2]-N6-octanoyl-L-lysine + AMP + Diphosphate (R12429, EC 6.3.1.20). Catalysed by lipoate---protein ligase: A5291_00301, A5291_00538.
  (R)-Lipoate => Lipoylprotein. ATP + (R)-Lipoate + Glycine cleavage system H <=> Lipoylprotein + AMP + Diphosphate (R12433, EC 6.3.1.20). Catalysed by lipoate---protein ligase: A5291_00301, A5291_00538.
  Dihydrolipoate => Dihydrolipoyl-AMP. ATP + Dihydrolipoate <=> Dihydrolipoyl-AMP + Diphosphate (R12434). Catalysed by lipoate---protein ligase: A5291_00301, A5291_00538.
  (R)-Lipoate => Enzyme N6-(lipoyl)lysine. ATP + (R)-Lipoate + Lipoyl-carrier protein E2 <=> Enzyme N6-(lipoyl)lysine + AMP + Diphosphate (R12449, EC 6.3.1.20). Catalysed by lipoate---protein ligase: A5291_00301, A5291_00538.

[Other genes on the map]
  A5291_00298: glycine cleavage system protein H [K02437]

[Modules complete in this genome]
  Pyruvate oxidation, pyruvate => acetyl-CoA (M00307)
